One subsystem of output_orthofinder_from_ec042 (PaulineGHG/aucomana), a genome-scale metabolic model of an organism or community that the file does not name: 4 reactions and 6 genes.

- a 2,3,4-saturated fatty acid + CoA + ATP -> a 2,3,4-saturated fatty acyl CoA + diphosphate + AMP in the cytosol. 2,3,4-saturated fatty acyl-CoA synthetase, encoded by (EcHS_A1893) or (EcHS_A2741).
- a (2E)-2-enoyl-CoA + H2O -> a 2,3,4-saturated (3S)-3-hydroxyacyl-CoA in the cytosol. fatty oxidation complex subunit alpha [includes: enoyl-CoA hydratase; delta(3)-cis-delta(2)-trans-enoyl-CoA isomerase; 3-hydroxyacyl-CoA dehydrogenase; 3 hydroxybutyryl-CoA epimerase], encoded by (EcHS_A2492) or (EcHS_A4069).
- a 2,3,4-saturated (3S)-3-hydroxyacyl-CoA + NAD+ -> NADH + a 2,3,4-saturated 3-oxoacyl-CoA + H+ in the cytosol. fatty oxidation complex subunit alpha [includes: enoyl-CoA hydratase; delta(3)-cis-delta(2)-trans-enoyl-CoA isomerase; 3-hydroxyacyl-CoA dehydrogenase; 3 hydroxybutyryl-CoA epimerase], encoded by (EcHS_A2492) or (EcHS_A4069).
- CoA + a 2,3,4-saturated 3-oxoacyl-CoA -> a 2,3,4-saturated fatty acyl CoA + acetyl-CoA in the cytosol. 3-ketoacyl-CoA thiolase (fatty oxidation complex beta subunit), encoded by (EcHS_A4068) or (EcHS_A2493).

Genes: EcHS_A1893, EcHS_A2741, EcHS_A2492, EcHS_A4069, EcHS_A4068, EcHS_A2493

Subsystem: fatty acid beta-oxidation VI (peroxisome)